Ubiquinone and other terpenoid-quinone biosynthesis - Enterococcus faecium T110
KEGG pathway eft00130
Organism: Enterococcus faecium T110 (Prokaryotes > Bacteria > Bacilli > Enterococcus)
Genes are placed on KEGG's reference pathway by orthology. The organism may not use every step.
Class: Metabolism > Metabolism of cofactors and vitamins

Reactions
- 1,4-Dihydroxy-2-naphthoate + all-trans-Polyprenyl diphosphate => Demethylmenaquinol. all-trans-Polyprenyl diphosphate + 1,4-Dihydroxy-2-naphthoate <=> Demethylmenaquinol + Diphosphate + CO2 (R10757, EC 2.5.1.74). Catalysed by 1,4-dihydroxy-2-naphthoate polyprenyltransferase: M395_12970.
- Phylloquinone => Phylloquinol. Phylloquinone + NADH + H+ <=> Phylloquinol + NAD+ (R03816, EC 1.6.5.2). Catalysed by NAD(P)H dehydrogenase (quinone): M395_12575.
- Menaquinone => Menaquinol. Menaquinone + H+ + NADH <=> Menaquinol + NAD+ (R02964, EC 1.6.5.2). Catalysed by NAD(P)H dehydrogenase (quinone): M395_12575.
